One subsystem of AGORA2 Staphylococcus aureus A9765, a genome-scale metabolic model of Staphylococcus aureus A9765, version 2.01: 5 reactions and 6 genes.

reaction | equation | compartment | EC | gene rule | PMID
8-amino-7-oxononanoate synthase | L-alanine + proton + Pimeloyl-CoA ⇌ 8-Amino-7-oxononanoate + Carbon dioxide + Coenzyme A | cytosol | 2.3.1.47 | - | -
adenosylmethionine-8-amino-7-oxononanoate transaminase | 8-Amino-7-oxononanoate + S-Adenosyl-L-methionine ⇌ S-Adenosyl-4-methylthio-2-oxobutanoate + 7,8-Diaminononanoate | cytosol | 2.6.1.62 | 553594.3.384.peg | -
dethiobiotin synthase | ATP + Carbon dioxide + 7,8-Diaminononanoate → ADP + Dethiobiotin + 3 proton + hydrogenphosphate | cytosol | 6.3.3.3 | 553594.3.385.peg | -
Biotin synthase | S-Adenosyl-L-methionine + Dethiobiotin + Sulfur → Biotin + 5-Deoxyadenosine + proton + L-methionine | cytosol | 2.8.1.6 | 553594.3.383.peg | -
biotin-carboxyl-carrier-protein:carbon-dioxide ligase (ADP-forming) | Holocarboxylase (biotin covalent bound to Lys residue of apoC) + ATP + Bicarbonate → ADP + Carboxybiotin-carboxyl-carrier protein + proton + hydrogenphosphate | cytosol | - | SAPG_RS14980 and unknown gene and SAPG_RS08890 and SAPG_RS14975 | -

Genes: 553594.3.384.peg, SAPG_RS14980, SAPG_RS08890, SAPG_RS14975, 553594.3.383.peg, 553594.3.385.peg

Subsystem: Biotin metabolism